Tyrosine metabolism in Caldicellulosiruptor lactoaceticus 6A
Subsystem of Path2Models BMID000000141903, a genome-scale metabolic model of Caldicellulosiruptor lactoaceticus 6A. It holds 4 reactions and 4 genes.
The model assigns no subsystems; reactions are grouped by the KEGG pathway of their KEGG reaction, so a group may be only a fragment of its pathway. Arrows are two-way because the pipeline did not curate directions.

- 2-oxoglutarate + L-tyrosine zwitterion <=> 3-(4-hydroxyphenyl)pyruvate + L-glutamate in the intracellular. L-tyrosine:2-oxoglutarate aminotransferase (EC 2.6.1.1, 2.6.1.5, 2.6.1.57, 2.6.1.9), encoded by Calla_0540 or Calla_0847 or Calla_1268.
- H(+) + H2O + dioxygen + L-tyrosine zwitterion <=> H(+) + NH4(+) + 3-(4-hydroxyphenyl)pyruvate + hydrogen peroxide in the intracellular. L-Tyrosine:oxygen oxidoreductase (deaminating) (EC 1.4.3.2), encoded by Calla_0540 or Calla_0847 or Calla_1268.
- pyruvate + L-tyrosine zwitterion <=> 3-(4-hydroxyphenyl)pyruvate + L-alanine zwitterion in the intracellular. L-tyrosine:pyruvate aminotransferase (EC 2.6.1.58), encoded by Calla_0540 or Calla_0847 or Calla_1268.
- H2O + 4-fumarylacetoacetate(2-) <=> H(+) + acetoacetate + fumarate(2-) in the intracellular. 4-fumarylacetoacetate fumarylhydrolase (EC 3.7.1.2), encoded by MetaCyc_GHP3_1328_MONOMER.

Genes: Calla_0540, Calla_0847, Calla_1268, MetaCyc_GHP3_1328_MONOMER